AGORA2 Escherichia coli O104 H4 str 11 02030, a genome-scale metabolic model of Escherichia coli O104 H4 str 11 02030: subsystems with one or two reactions

Toluene degradation
- (Hydroxymethylphenyl)succinyl-CoA + Nicotinamide adenine dinucleotide <=> Benzoylsuccinyl-CoA + proton + Nicotinamide adenine dinucleotide - reduced in the cytosol. (3S)-3-Hydroxyacyl-CoA:NAD+ oxidoreductase, encoded by BAE56_RS03175 or BAE56_RS11955.
- 4-Methylmuconolactone <=> 3-Methylmuconolactone in the cytosol. 4-Carboxymethyl-4-methylbut-2-en-1,4-olide methylmutase, encoded by WP_001295318.1.

Carbon fixation pathways in prokaryotes
- 3-hydroxypropanoyl-CoA(4-) <=> Water + acryloyl-CoA(4-) in the cytosol. 3-Hydroxypropionyl-CoA hydro-lyase, encoded by (BAE56_RS03175 or BAE56_RS11955) or (WP_001069467.1 or BAE56_RS27385).

Glycine, serine and threonine metabolism
- 2-Aminobut-2-enoate + Water <=> 2-Oxobutanoate + Ammonium in the cytosol. 2-Aminobut-2-enoate aminohydrolase (spontaneous), encoded by BAE56_RS00855.

Ether lipid metabolism
- Acyl coenzyme A + 1-Alkenylglycerophosphocholine <=> Choline plasmalogen + Coenzyme A + proton in the cytosol. Acyl-CoA:1-O-alk-1-enyl-glycero-3-phosphocholine 2-O-acyltransferase, encoded by WP_001213855.1.

Atrazine degradation
- Biuret + Water <=> Allophanate + Ammonium in the cytosol. biuret amidohydrolase, encoded by WP_000114984.1 or BAE56_RS08580.
- Biuret + Water + proton <=> Carbon dioxide + Ammonium + Urea in the cytosol. Biuret amidohydrolase, encoded by BAE56_RS08580 or WP_000114984.1.

Transport, extracellular
- Benzamide [extracellular space] <=> Benzamide [periplasm]. Benzamide diffusion extracellular to periplasm, no gene assigned.

C5-branched dibasic acid metabolism
- (3S)-Citryl-CoA <=> Acetyl-CoA + proton + Oxaloacetate in the cytosol. (3S)-citryl-CoA oxaloacetate-lyase (acetyl-CoA-forming), encoded by BAE56_RS12420 or WP_000478702.1.

Oxidative phosphorylation
- 2 Ferrocytochrome C + Hydrogen peroxide + 2 proton => 2 Ferricytochrome c + 2 Water in the cytosol. Cytochrome c peroxidase (EC 1.11.1.5), encoded by WP_000784821.1.
- Water + Diphosphate => proton + 2 hydrogenphosphate in the cytosol. Inorganic Diphosphatase (EC 3.6.1.1), encoded by BAE56_RS15230 or WP_000055072.1.

Biosynthesis of siderophore group nonribosomal peptides
- Water + Isochorismate => 2,3-Dihydro-2,3-dihydroxybenzoate + Pyruvate in the cytosol. isochorismatase (EC 3.3.2.1), encoded by BAE56_RS19285 or WP_001007142.1.
- 2,3-Dihydro-2,3-dihydroxybenzoate + Nicotinamide adenine dinucleotide <=> 2,3-Dihydroxybenzoate + proton + Nicotinamide adenine dinucleotide - reduced in the cytosol. 2,3-dihydro-2,3-dihydroxybenzoate dehydrogenase (EC 1.3.1.28), encoded by BAE56_RS19290.

Polyketide sugar unit biosynthesis
- CDP-4-dehydro-3-6-dideoxy-D-glucose + Water + Nicotinamide adenine dinucleotide <=> CDP-4-dehydro-6-deoxy-D-glucose + proton + Nicotinamide adenine dinucleotide - reduced in the cytosol. CDP-4-dehydro-3,6-dideoxy-D-glucose:NAD+ 3-oxydoreductase, encoded by WP_000667068.1.
- CDP-4-dehydro-3-6-dideoxy-D-glucose + Water + Nicotinamide adenine dinucleotide phosphate <=> CDP-4-dehydro-6-deoxy-D-glucose + proton + Nicotinamide adenine dinucleotide phosphate - reduced in the cytosol. CDP-4-dehydro-3,6-dideoxy-D-glucose:NADP+ 3-oxydoreductase, encoded by WP_000667068.1.

Nicotine degradation
- 2,3-Dimethylmalate <=> Propionate + Pyruvate in the cytosol. 2,3-Dimethylmalate pyruvate-lyase, encoded by WP_000639996.1.
- Methylitaconate <=> 2,3-Dimethylmaleate in the cytosol. Methylitaconate delta2-delta3-isomerase, encoded by WP_000151588.1.

Primary amine metabolism
- Flavin adenine dinucleotide oxidized + Water + trimethylamine => Flavin adenine dinucleotide reduced + proton + Trimethylamine N-oxide in the cytosol. NADH:trimethylamine-N-oxide oxidoreductase, irreversible, encoded by BAE56_RS00625 or BAE56_RS22145.
- 2 proton + Nicotinamide adenine dinucleotide - reduced + Trimethylamine N-oxide => Water + Nicotinamide adenine dinucleotide + trimethylamine in the cytosol. NADH:trimethylamine-N-oxide oxidorductase, irreversible, encoded by BAE56_RS00625 or BAE56_RS22145.

Diterpenoid biosynthesis
- 2-Oxoglutarate + Gibberellin A9 + O2 <=> Carbon dioxide + Gibberellin A4 + Succinate in the cytosol. (Gibberellin-9),2-oxoglutarate:oxygen oxidoreductase (3beta-hydroxylating), encoded by WP_000004044.1.
- 2-Oxoglutarate + Gibberellin 20 + O2 => Carbon dioxide + Gibberellin 1 + Succinate in the cytosol. (Gibberellin-20),2-oxoglutarate:oxygen oxidoreductase (3beta-hydroxylating), encoded by WP_000004044.1.

Heparan sulfate degradation
- Water + Lactulose => D-Fructose + D-Galactose in the cytosol. B-galactosidase (Lactulose), encoded by 1240768.3.1515_12.peg or 1240768.3.3649_12.peg.

tRNA Charging
- L-Glutamyl-tRNA(Glu) + proton + Nicotinamide adenine dinucleotide phosphate - reduced => L-Glutamate 1-semialdehyde + Nicotinamide adenine dinucleotide phosphate + tRNA (Glu) in the cytosol. glutamyl-tRNA reductase (EC 1.2.1.70), encoded by WP_000173200.1 or BAE56_RS12910.
- ATP + L-glutamate + tRNA (Glu) => AMP + L-Glutamyl-tRNA(Glu) + Diphosphate in the cytosol. Glutamyl-tRNA synthetase (EC 6.1.1.17), encoded by BAE56_RS03590.

Glycosphingolipid metabolism
- gibberellin A1(1-) + Water => GA2 + D-Galactose in the cytosol. Beta-Galactosidase (EC 3.2.1.23), encoded by BAE56_RS18120.

Arachidonic acid metabolism
- 5(S)-HPETE(1-) + 2 Reduced glutathione => 5(S)-HETE + Oxidized glutathione + Water in the cytosol. Glutathione Peroxidase (EC 1.11.1.9), encoded by WP_001154183.1 or BAE56_RS26345.

Bile acid synthesis
- 3a,7a-Dihydroxy-5b-24-oxocholestanoyl-CoA + Coenzyme A => chenodeoxycholoyl coenzyme a + Propanoyl-CoA in the cytosol. Propanoyl Coenzyme A C-Acyltransferase cytosolic, encoded by WP_001386606.1 or BAE56_RS18110.
- Nicotinamide adenine dinucleotide + 5beta-cholestane-3alpha,7alpha,26-triol <=> proton + Nicotinamide adenine dinucleotide - reduced + 3alpha,7alpha-dihydroxy-5beta-cholestan-26-al in the cytosol. Alcohol Dehydrogenase Bile Acid Biosynthesis, encoded by BAE56_RS10280 or BAE56_RS13090 or BAE56_RS18030 or BAE56_RS28805 or BAE56_RS19935 or BAE56_RS24895 or BAE56_RS15445 or WP_000737352.1 or WP_000061766.1 or WP_001386983.1.

Taurine and hypotaurine metabolism
- L-cysteate(1-) + proton => Carbon dioxide + Taurine in the cytosol. 3-Sulfoalanine Carboxy-Lyase (EC 4.1.1.15, 4.1.1.29), encoded by WP_001295380.1 or WP_000978647.1.
- L-arginine + Taurine <=> Ornithine + Taurocyamine in the cytosol. L-arginine:taurine amidinotransferase, encoded by BAE56_RS16310 or WP_000130189.1 or BAE56_RS21245 or BAE56_RS13490 or BAE56_RS03860.

Histone phosphorylation
- Protein serine <=> [Protein]-D-serine in the cytosol. [Protein]-L-serine epimerase, encoded by WP_000201827.1 or BAE56_RS13600.
- ATP + Protein histidine => ADP + proton + Protein N-pros-phosphohistidine in the cytosol. ATP:protein-L-histidine N(pi)-phosphotransferase, encoded by BAE56_RS07725 or WP_000095707.1 or BAE56_RS02950.

Limonene and pinene degradation
- cis-2-Methyl-5-isopropylhexa-2,5-dienal + Water + Nicotinamide adenine dinucleotide <=> cis-2-Methyl-5-isopropylhexa-2,5-dienoic acid + 2 proton + Nicotinamide adenine dinucleotide - reduced in the cytosol. cis-2-Methyl-5-isopropylhexa-2,5-dienal dehydrogenase, encoded by BAE56_RS09280 or WP_001289162.1 or WP_000799956.1.
- Water + Nicotinamide adenine dinucleotide + trans-2-Methyl-5-isopropylhexa-2,5-dienal <=> 2 proton + Nicotinamide adenine dinucleotide - reduced + trans-2-Methyl-5-isopropylhexa-2,5-dienoic acid in the cytosol. trans-2-Methyl-5-isopropylhexa-2,5-dienal dehydrogenase, encoded by WP_000799956.1 or BAE56_RS09280 or WP_001289162.1.

Naphthalene degradation
- 2-Methylnaphthalene + Fumarate => Naphthyl-2-methyl-succinic acid in the cytosol. Spore photoproduct lyase (EC 4.1.99.-), encoded by WP_001076997.1.
- Naphthyl-2-methyl-succinic acid + Succinyl-CoA <=> Naphthyl-2-methyl-succinyl-CoA + Succinate in the cytosol. Acetyl-CoA:acetoacetyl-CoA transferase, alpha subunit (EC 2.8.3.8) (EC 2.8.3.-), encoded by BAE56_RS26255 and BAE56_RS26255.

D-Arginine and D-ornithine metabolism
- Ornithine <=> D-ornithinium(1+) in the cytosol. Ornithine racemase, encoded by BAE56_RS03175 or BAE56_RS11955.

Cyanoamino acid metabolism
- (Z)-Phenylacetaldehyde oxime <=> Benzyl cyanide + Water in the cytosol. (Z)-phenylacetaldehyde-oxime hydro-lyase, encoded by BAE56_RS12805 or BAE56_RS14075 or WP_000197840.1.

CoA catabolism
- Water + pantetheine => cysteaminium + (R)-Pantothenate in the cytosol. (R)-Pantetheine Amidohydrolase (EC 3.5.1.92), encoded by BAE56_RS26800 or WP_000368485.1.
- N-[(R)-pantothenoyl]-L-cysteinate + ATP <=> N-((R)-4-Phosphopantothenoyl)-L-cysteine + ADP + proton in the cytosol. ATP:Pantothenate 4-Phosphotransferase (EC 2.7.1.33), encoded by BAE56_RS13640.

Lipoate metabolism
- ATP + Lipoate <=> lipoyl-AMP(1-) + Diphosphate in the cytosol. RE1944 (EC 2.3.1.65), encoded by BAE56_RS16180 or BAE56_RS16175.

Carbon fixation in photosynthetic organisms
- Water + Sedoheptulose 1,7-bisphosphate => hydrogenphosphate + Sedoheptulose 7-phosphate in the cytosol. Sedoheptulose 1,7-bisphosphate 1-phosphohydrolase, encoded by BAE56_RS01610.

Isoquinoline alkaloid biosynthesis
- S-Adenosyl-L-methionine + Phospholipid olefinic fatty acid <=> S-Adenosyl-L-homocysteine + proton + Phospholipid methylene fatty acid in the cytosol. S-Adenosyl-L-methionine:unsaturated-phospholipid methyltransferase, encoded by BAE56_RS11900.